Pentose phosphate pathway - Salmonella enterica subsp. enterica serovar Gallinarum/pullorum RKS5078
KEGG pathway sel00030
Organism: Salmonella enterica subsp. enterica serovar Gallinarum/pullorum RKS5078 (Prokaryotes > Bacteria > Enterobacteria > Salmonella)
Genes are placed on KEGG's reference pathway by orthology. The organism may not use every step.
Class: Metabolism > Carbohydrate metabolism

## Pentose phosphate pathway (Pentose phosphate cycle) (module M00004, complete in this genome)
Step 1: beta-D-Glucose 6-phosphate => D-Glucono-1,5-lactone 6-phosphate. beta-D-Glucose 6-phosphate + NADP+ <=> D-Glucono-1,5-lactone 6-phosphate + NADPH + H+ (R02736, EC 1.1.1.363, 1.1.1.49). Catalysed by glucose-6-phosphate 1-dehydrogenase: zwf (SPUL_1770). Alternatively: beta-D-Glucose 6-phosphate + NAD+ <=> D-Glucono-1,5-lactone 6-phosphate + NADH + H+ (R10907, EC 1.1.1.363). Catalysed by glucose-6-phosphate 1-dehydrogenase: zwf.
Step 2: D-Glucono-1,5-lactone 6-phosphate => 6-Phospho-D-gluconate. D-Glucono-1,5-lactone 6-phosphate + H2O <=> 6-Phospho-D-gluconate (R02035, EC 3.1.1.31). Catalysed by 6-phosphogluconolactonase: SPUL_2191.
Step 3: 6-Phospho-D-gluconate => D-Ribulose 5-phosphate. 6-Phospho-D-gluconate + NADP+ <=> D-Ribulose 5-phosphate + CO2 + NADPH + H+ (R01528, EC 1.1.1.44). Catalysed by 6-phosphogluconate dehydrogenase: gnd (SPUL_0817). Alternatively: 6-Phospho-D-gluconate + NAD+ <=> D-Ribulose 5-phosphate + CO2 + NADH + H+ (R10221, EC 1.1.1.343). Catalysed by 6-phosphogluconate dehydrogenase: gnd.
Step 4: D-Ribulose 5-phosphate <=> D-Xylulose 5-phosphate (R01529, EC 5.1.3.1). Catalysed by ribulose-phosphate 3-epimerase: SPUL_3583, rpe (SPUL_4098).
Step 5: From the product of step 3: D-Ribulose 5-phosphate <=> D-Ribose 5-phosphate. D-Ribose 5-phosphate <=> D-Ribulose 5-phosphate (R01056, EC 5.3.1.6). Catalysed by ribose 5-phosphate isomerase A: rpiA (SPUL_3063).
Step 6: D-Ribose 5-phosphate + D-Xylulose 5-phosphate <=> Sedoheptulose 7-phosphate + D-Glyceraldehyde 3-phosphate. Sedoheptulose 7-phosphate + D-Glyceraldehyde 3-phosphate <=> D-Ribose 5-phosphate + D-Xylulose 5-phosphate (R01641, EC 2.2.1.1). Catalysed by transketolase: tktB (SPUL_0406), SPUL_0546, SPUL_0547, tktA (SPUL_3078).
Step 7: Sedoheptulose 7-phosphate + D-Glyceraldehyde 3-phosphate <=> D-Erythrose 4-phosphate + D-Fructose 6-phosphate (R08575, EC 2.2.1.2). Catalysed by transaldolase: talB (SPUL_0007), talA (SPUL_0407).
Step 8: D-Erythrose 4-phosphate + D-Xylulose 5-phosphate <=> D-Fructose 6-phosphate + D-Glyceraldehyde 3-phosphate. D-Fructose 6-phosphate + D-Glyceraldehyde 3-phosphate <=> D-Erythrose 4-phosphate + D-Xylulose 5-phosphate (R01067, EC 2.2.1.1). Catalysed by transketolase: tktB, SPUL_0546, SPUL_0547, tktA.
Step 9: D-Fructose 6-phosphate <=> alpha-D-Glucose 6-phosphate. alpha-D-Glucose 6-phosphate <=> D-Fructose 6-phosphate (R13199, EC 5.3.1.9). Catalysed by glucose-6-phosphate isomerase: pgi (SPUL_4210).
Step 10: alpha-D-Glucose 6-phosphate <=> beta-D-Glucose 6-phosphate (R02739, EC 5.3.1.9). Catalysed by glucose-6-phosphate isomerase: pgi.

## Entner-Doudoroff pathway, glucose-6P => glyceraldehyde-3P + pyruvate (module M00008, complete in this genome)
Step 1: beta-D-Glucose 6-phosphate => D-Glucono-1,5-lactone 6-phosphate. Reaction R02736 (zwf), as in step 1 of module M00004.
Step 2: D-Glucono-1,5-lactone 6-phosphate => 6-Phospho-D-gluconate. Reaction R02035 (SPUL_2191), as in step 2 of module M00004.
Step 3: 6-Phospho-D-gluconate => 2-Dehydro-3-deoxy-6-phospho-D-gluconate. 6-Phospho-D-gluconate <=> 2-Dehydro-3-deoxy-6-phospho-D-gluconate + H2O (R02036, EC 4.2.1.12). Catalysed by phosphogluconate dehydratase: edd (SPUL_1769).
Step 4: 2-Dehydro-3-deoxy-6-phospho-D-gluconate <=> D-Glyceraldehyde 3-phosphate + Pyruvate (R05605, EC 4.1.2.14). Catalysed by 2-dehydro-3-deoxyphosphogluconate aldolase / (4S)-4-hydroxy-2-oxoglutarate aldolase: eda (SPUL_1768); 2-dehydro-3-deoxy-phosphogluconate aldolase: SPUL_3795.

## Formaldehyde assimilation, ribulose monophosphate pathway (module M00345, partly present)
Step 1: D-Ribulose 5-phosphate + Formaldehyde <=> D-arabino-Hex-3-ulose 6-phosphate. Reaction R05338. No gene is listed for this step.
Step 2: D-arabino-Hex-3-ulose 6-phosphate <=> D-Fructose 6-phosphate. Reaction R05339. No gene is listed for this step.
Step 3: D-Fructose 6-phosphate => D-Fructose 1,6-bisphosphate. ATP + D-Fructose 6-phosphate <=> ADP + D-Fructose 1,6-bisphosphate (R00756, EC 2.7.1.11). Catalysed by 6-phosphofructokinase 1: pfkA (SPUL_3602); 6-phosphofructokinase 2: pfkB (SPUL_1143).
Step 4: D-Fructose 1,6-bisphosphate <=> D-Glyceraldehyde 3-phosphate. D-Fructose 1,6-bisphosphate <=> Glycerone phosphate + D-Glyceraldehyde 3-phosphate (R01068, EC 4.1.2.13). Catalysed by fructose-bisphosphate aldolase, class II: fba (SPUL_3070).

## Further reactions
  D-Ribose 5-phosphate <=> 5-Phospho-alpha-D-ribose 1-diphosphate. ATP + D-Ribose 5-phosphate <=> AMP + 5-Phospho-alpha-D-ribose 1-diphosphate (R01049, EC 2.7.6.1). Catalysed by ribose-phosphate pyrophosphokinase: prsA (SPUL_1594).
  2-Dehydro-3-deoxy-D-gluconate => 2-Dehydro-3-deoxy-6-phospho-D-gluconate. ATP + 2-Dehydro-3-deoxy-D-gluconate <=> ADP + 2-Dehydro-3-deoxy-6-phospho-D-gluconate (R01541, EC 2.7.1.45). Catalysed by 2-dehydro-3-deoxygluconokinase: kdgK (SPUL_3960).
  D-Fructose 1,6-bisphosphate => D-Fructose 6-phosphate. D-Fructose 1,6-bisphosphate + H2O <=> D-Fructose 6-phosphate + Orthophosphate (R00762, EC 3.1.3.11). Catalysed by fructose-1,6-bisphosphatase II: glpX (SPUL_3578); fructose-1,6-bisphosphatase I: fbp (SPUL_4407).
  alpha-D-Glucose 6-phosphate <=> beta-D-Fructose 6-phosphate (R02740, EC 5.3.1.9). Catalysed by glucose-6-phosphate isomerase: pgi.
  D-Gluconic acid => 6-Phospho-D-gluconate. ATP + D-Gluconic acid <=> ADP + 6-Phospho-D-gluconate (R01737, EC 2.7.1.12). Catalysed by gluconokinase: gntK (SPUL_4038), idnK (SPUL_4461).
  D-Gluconic acid <=> 2-Keto-D-gluconic acid. D-Gluconic acid + NADP+ <=> 2-Keto-D-gluconic acid + NADPH + H+ (R01739, EC 1.1.1.215). Catalysed by glyoxylate/hydroxypyruvate/2-ketogluconate reductase: yiaE (SPUL_3921).
  D-Ribose <=> D-Ribose 5-phosphate. ATP + D-Ribose <=> ADP + D-Ribose 5-phosphate (R01051, EC 2.7.1.15). Catalysed by ribokinase: rbsK (SPUL_3682), SPUL_3774.
  alpha-D-Ribose 1-phosphate <=> D-Ribose 5-phosphate (R01057, EC 5.4.2.2, 5.4.2.7). Catalysed by phosphoglucomutase: pgm (SPUL_2265); phosphopentomutase: deoB (SPUL_4560).
  2-Deoxy-D-ribose 1-phosphate <=> 2-Deoxy-D-ribose 5-phosphate (R02749, EC 5.4.2.7). Catalysed by phosphopentomutase: deoB.
  2-Deoxy-D-ribose 5-phosphate <=> D-Glyceraldehyde 3-phosphate. 2-Deoxy-D-ribose 5-phosphate <=> D-Glyceraldehyde 3-phosphate + Acetaldehyde (R01066, EC 4.1.2.4). Catalysed by deoxyribose-phosphate aldolase: deoC (SPUL_4558).
  Deoxyribose <=> 2-Deoxy-D-ribose 5-phosphate. 2-Deoxy-D-ribose 5-phosphate + ADP <=> Deoxyribose + ATP (R02750, EC 2.7.1.15, 2.7.1.229). Catalysed by ribokinase: rbsK, SPUL_3774.
  D-Glucose => D-Glucono-1,5-lactone. D-Glucose + Ubiquinone <=> D-Glucono-1,5-lactone + Ubiquinol (R06620, EC 1.1.5.2). Catalysed by quinoprotein glucose dehydrogenase: gcd (SPUL_0185).
  2-Amino-2-deoxy-D-gluconate => D-Glucosaminate-6-phosphate. 2-Amino-2-deoxy-D-gluconate + Protein N(pi)-phospho-L-histidine <=> D-Glucosaminate-6-phosphate + Protein histidine (R10407, EC 2.7.1.203). Catalysed by D-glucosaminate PTS system EIIA component: SPUL_3790; D-glucosaminate PTS system EIIB component: SPUL_3791; D-glucosaminate PTS system EIIC component: SPUL_3792; D-glucosaminate PTS system EIID component: SPUL_3793.

## Modules complete in this genome
  Glucuronate degradation, glucuronate => pyruvate + glyceraldehyde-3P (M00061)
  Pentose phosphate pathway (Pentose phosphate cycle) (M00004)
  PRPP biosynthesis, ribose-5P => PRPP (M00005)
  Pentose phosphate pathway, oxidative phase, glucose-6P => ribulose-5P (M00006)
  Pentose phosphate pathway, non-oxidative phase, fructose-6P => ribose-5P (M00007)
  Entner-Doudoroff pathway, glucose-6P => glyceraldehyde-3P + pyruvate (M00008)
